MetaCyc:2-carboxy-1,4-naphthoquinol biosynthesis in an organism or community that the file does not name
Subsystem of Model Exported from COBRA Toolbox (emilpaulitz/PCM), a genome-scale metabolic model of an organism or community that the file does not name. It holds 11 reactions and 2 genes.

1. chorismate hydroxymutase
   2 H+, proton + Chorismate => Isochorismate  (chloroplast)
   Genes: ATBay_0_1G27690

2. chorismate hydroxymutase (reversible)
   Isochorismate => 2 H+, proton + Chorismate  (chloroplast)
   Genes: ATBay_0_1G27690

3. chorismate hydroxymutase
   2 H+, proton + Chorismate => Isochorismate  (chloroplast)
   Genes: ATBay_0_1G67340

4. chorismate hydroxymutase (reversible)
   Isochorismate => 2 H+, proton + Chorismate  (chloroplast)
   Genes: ATBay_0_1G67340

5. O-succinylbenzoate:CoA ligase (AMP-forming)
   Adenosine 5-triphosphate + 3 H+, proton + 2-Succinylbenzoate + Coenzyme A => Adenosine 5-monophosphate + Diphosphate, Pyrophosphate + 2-Succinylbenzoyl-CoA  (chloroplast)
   Note: Imported from aragem model, gpr from Uniprot

6. 4-(2-carboxyphenyl)-4-oxobutanoyl-CoA dehydratase (cyclizing)
   2-Succinylbenzoyl-CoA => H2O, water + 1,4-Dihydroxy-2-naphthoyl-CoA  (chloroplast)
   Note: Evidence and GPR from Uniprot or BRENDA

7. 1,4-dihydroxy-2-naphthoyl-CoA hydrolase
   H2O, water + 1,4-Dihydroxy-2-naphthoyl-CoA => 4 H+, proton + 1,4-Dihydroxy-2-naphthoate + Coenzyme A  (chloroplast)

8. 1,4-dihydroxy-2-naphthoyl-CoA hydrolase (reversible)
   4 H+, proton + 1,4-Dihydroxy-2-naphthoate + Coenzyme A => H2O, water + 1,4-Dihydroxy-2-naphthoyl-CoA  (chloroplast)

9. 2-succinyl-5-enolpyruvyl-6-hydroxy-3-cyclohexene-1-carboxylate synthase
   alpha-Ketoglutarate, 2-Oxoglutarate + 2 H+, proton + Isochorismate => 2-Succinyl-5-enolpyruvyl-6-hydroxy-3-cyclohexene-1-carboxylate + CO2, carbon dioxide  (chloroplast)
   Note: Imported from aragem model, gpr from Uniprot

10. 2-succinyl-6-hydroxy-2,4-cyclohexadiene-1-carboxylate synthase
   2-Succinyl-5-enolpyruvyl-6-hydroxy-3-cyclohexene-1-carboxylate => Pyruvate + H+, proton + (1R,6R)-6-Hydroxy-2-succinylcyclohexa-2,4-diene-1-carboxylate  (chloroplast)
   Note: Imported from aragem model, gpr from Uniprot

11. (1R,6R)-6-hydroxy-2-succinylcyclohexa-2,4-diene-1-carboxylate hydrolyase (2-succinylbenzoate-forming)
   (1R,6R)-6-Hydroxy-2-succinylcyclohexa-2,4-diene-1-carboxylate => H2O, water + 2-Succinylbenzoate  (chloroplast)
   Note: Imported from aragem model, gpr from Uniprot